A KEGG organism pathway
Organism: Myroides sp. ZB35 (Prokaryotes > Bacteria > Bacteroidota > Myroides)
Derived from the reference map by orthology, which does not show that the pathway is active here.
Only part of this genome's gene assignments is listed here.

## Reactions
- 2-Hydroxy-6-ketononatrienedioate => 2-Hydroxy-2,4-pentadienoate. 2-Hydroxy-6-ketononatrienedioate + H2O <=> 2-Hydroxy-2,4-pentadienoate + Fumarate (R06789, EC 3.7.1.14). Catalysed by 2-hydroxy-6-oxonona-2,4-dienedioate hydrolase: BK054_03505.
- Succinate + 2-Hydroxy-2,4-pentadienoate => 2-Hydroxy-6-oxonona-2,4-diene-1,9-dioate. 2-Hydroxy-2,4-pentadienoate + Succinate <=> 2-Hydroxy-6-oxonona-2,4-diene-1,9-dioate + H2O (R02603, EC 3.7.1.14). Catalysed by 2-hydroxy-6-oxonona-2,4-dienedioate hydrolase: BK054_03505.
- epsilon-Caprolactone => 6-Hydroxyhexanoic acid. epsilon-Caprolactone + H2O <=> 6-Hydroxyhexanoic acid (R03751, EC 3.1.1.17). Catalysed by gluconolactonase: BK054_00500.
- 1-Hydroxymethylnaphthalene => 1-Naphthaldehyde. 1-Hydroxymethylnaphthalene + NAD+ <=> 1-Naphthaldehyde + NADH + H+ (R06917, EC 1.1.1.1). Catalysed by alcohol dehydrogenase, propanol-preferring: BK054_16355.
- (2-Naphthyl)methanol => 2-Naphthaldehyde. (2-Naphthyl)methanol + NAD+ <=> 2-Naphthaldehyde + NADH + H+ (R06927, EC 1.1.1.1). Catalysed by alcohol dehydrogenase, propanol-preferring: BK054_16355.

Name of this pathway: Degradation of aromatic compounds - Myroides sp. ZB35
KEGG pathway myz01220
Class: Pathway map

Microorganisms are known to be capable of degrading diverse chemical substances including man-made chemicals in the environment that are mostly aromatic compounds. This diagram illustrates combination patterns of reaction modules for biodegradation of aromatic compounds, consisting of three main types of ring dihydroxylation modules, followed by meta- or ortho-cleavage modules, together with an optional preprocessing module for converting methyl group to carboxyl group on the aromatic ring.
